Model Exported from COBRA Toolbox (emilpaulitz/PCM): MetaCyc:4-aminobenzoate biosynthesis I
Organism: an organism or community that the file does not name
3 reactions and 5 genes.

1. chorismate:L-glutamine aminotransferase; 2.6.1.85
   Glutamine + H+, proton + Chorismate + 10.8962 prot_G00520 => Glutamate + 4-Amino-4-deoxychorismate  (chloroplast)
   Genes: ATBay_0_2G28330

2. 4-amino-4-deoxychorismate pyruvate-lyase; 4.1.3.38
   4-Amino-4-deoxychorismate + 0.592114 prot_G00148 + 1.36291 prot_G00465 + 1.29282 prot_G01388 => Pyruvate + H+, proton + 4-Aminobenzoate; p-ABA  (chloroplast)
   Genes: ATBay_0_1G33090 and ATBay_0_2G29070 and ATBay_0_5G14500

3. 4-amino-4-deoxychorismate pyruvate-lyase; 4.1.3.38
   4-Amino-4-deoxychorismate + 1.53235 prot_A0A1I9LMN9 + 0.592114 prot_G00148 + 1.36291 prot_G00465 => Pyruvate + H+, proton + 4-Aminobenzoate; p-ABA  (chloroplast)
   Genes: ATBay_0_1G33090 and ATBay_0_2G29070 and At3g55870